One subsystem of Lactobacillus oris PB013-T2-3 (Tjmoutinho/Lactobacillus), a genome-scale metabolic model of Limosilactobacillus oris: 8 reactions and 6 genes.
The model file names no subsystems; reactions are grouped by the subsystem or pathway that their identifiers have in BiGG, VMH, KEGG or MetaCyc, so a group may be only a fragment of its pathway.

reaction | equation | compartment | EC | gene rule | PMID
D-ribulose 5-phosphate formate-lyase (L-3,4-dihydroxybutan-2-one 4-phosphate-forming) | D-Ribulose5-phosphate -> Formate + H+ + 3-4-dihydroxy-2-butanone4-phosphate | cytosol | 4.1.99.12 | (908339_._3_._peg_._1760 or 908339_._3_._peg_._667) and 908339_._3_._peg_._667 | -
5-amino-6-(D-ribitylamino)uracil butanedionetransferase | 4--1-D-Ribitylamino-5-aminouracil + 3-4-dihydroxy-2-butanone4-phosphate <-> 2 H2O + Phosphate + H+ + 6-7-Dimethyl-8--1-D-ribityllumazine | cytosol | 2.5.1.78 | 908339_._3_._peg_._668 | -
6,7-Dimethyl-8-(1-D-ribityl)lumazine:6,7-dimethyl-8-(1-D-ribityl)lumazine 2,3-butanediyltransferase | H+ + 2 6-7-Dimethyl-8--1-D-ribityllumazine -> Riboflavin + 4--1-D-Ribitylamino-5-aminouracil | cytosol | 2.5.1.9 | 908339_._3_._peg_._666 | -
ATP:riboflavin 5'-phosphotransferase | ATP + Riboflavin <-> ADP + FMN + H+ | cytosol | 2.7.1.26 | 908339_._3_._peg_._426 and 908339_._3_._peg_._426 | -
ATP:FMN adenylyltransferase | ATP + FMN -> PPi + FAD | cytosol | 2.7.7.2 | 908339_._3_._peg_._426 and 908339_._3_._peg_._426 | -
GTP 7,8-8,9-dihydrolase (diphosphate-forming) | 3 H2O + GTP -> PPi + Formate + 3 H+ + 2,5-Diamino-6-(5'-phosphoribosylamino)-4-pyrimidineone | cytosol | 3.5.4.25 | 908339_._3_._peg_._667 | -
2,5-Diamino-6-hydroxy-4-(5-phosphoribosylamino)-pyrimidine 2-aminohydrolase | H2O + H+ + 2,5-Diamino-6-(5'-phosphoribosylamino)-4-pyrimidineone -> NH3 + 5-Amino-6--5-phosphoribosylaminouracil | cytosol | 3.5.4.26 | 908339_._3_._peg_._665 and 908339_._3_._peg_._665 | -
5-amino-6-(5-phosphoribitylamino)uracil:NADP+ 1'-oxidoreductase | NADP + 5-Amino-6--5-phosphoribitylaminouracil <-> NADPH + H+ + 5-Amino-6--5-phosphoribosylaminouracil | cytosol | 1.1.1.193 | 908339_._3_._peg_._665 or 908339_._3_._peg_._665 | -

Subsystem: Riboflavin metabolism